# Pentose and glucuronate interconversions - Klebsiella pneumoniae subsp. pneumoniae MGH 78578 (serotype K52)
KEGG pathway kpn00040
Organism: Klebsiella pneumoniae subsp. pneumoniae MGH 78578 (serotype K52) (Prokaryotes > Bacteria > Enterobacteria > Klebsiella)
Derived from the reference map by orthology, which does not show that the pathway is active here.
Class: Metabolism > Carbohydrate metabolism

[Glucuronate degradation, glucuronate => pyruvate + glyceraldehyde-3P (module M00061, complete in this genome)]
1) D-Glucuronate <=> D-Fructuronate (R01482, EC 5.3.1.12). Catalysed by glucuronate isomerase: uxaC (KPN_03520).
2) D-Fructuronate <=> D-Mannonate. D-Mannonate + NAD+ <=> D-Fructuronate + NADH + H+ (R02454, EC 1.1.1.57). Catalysed by fructuronate reductase: ydfI (KPN_01587).
3) D-Mannonate <=> 2-Dehydro-3-deoxy-D-gluconate. D-Mannonate <=> 2-Dehydro-3-deoxy-D-gluconate + H2O (R05606, EC 4.2.1.8). Catalysed by mannonate dehydratase: KPN_02604, KPN_03620.
4) 2-Dehydro-3-deoxy-D-gluconate <=> 2-Dehydro-3-deoxy-6-phospho-D-gluconate. ATP + 2-Dehydro-3-deoxy-D-gluconate <=> ADP + 2-Dehydro-3-deoxy-6-phospho-D-gluconate (R01541, EC 2.7.1.45). Catalysed by 2-dehydro-3-deoxygluconokinase: kdgK (KPN_03876), KPN_03913.
5) 2-Dehydro-3-deoxy-6-phospho-D-gluconate <=> Pyruvate + D-Glyceraldehyde 3-phosphate. 2-Dehydro-3-deoxy-6-phospho-D-gluconate <=> D-Glyceraldehyde 3-phosphate + Pyruvate (R05605, EC 4.1.2.14). Catalysed by 2-dehydro-3-deoxyphosphogluconate aldolase / (4S)-4-hydroxy-2-oxoglutarate aldolase: eda (KPN_02365).

[Galacturonate degradation, bacteria, galacturonate => pyruvate + glyceraldehyde-3P (module M00631, complete in this genome)]
1) D-Galacturonate <=> D-Tagaturonate (R01983, EC 5.3.1.12). Catalysed by glucuronate isomerase: uxaC.
2) D-Tagaturonate => D-Altronate. D-Altronate + NAD+ <=> D-Tagaturonate + NADH + H+ (R02555, EC 1.1.1.58). Catalysed by tagaturonate reductase: uxaB (KPN_01640).
3) D-Altronate => 2-Dehydro-3-deoxy-D-gluconate. D-Altronate <=> 2-Dehydro-3-deoxy-D-gluconate + H2O (R01540, EC 4.2.1.7). Catalysed by altronate hydrolase: uxaA (KPN_03519).
4) 2-Dehydro-3-deoxy-D-gluconate <=> 2-Dehydro-3-deoxy-6-phospho-D-gluconate. Reaction R01541 (kdgK, KPN_03913), as in step 4 of module M00061.
5) 2-Dehydro-3-deoxy-6-phospho-D-gluconate <=> Pyruvate + D-Glyceraldehyde 3-phosphate. Reaction R05605 (eda), as in step 5 of module M00061.

[Further reactions]
- UDP-glucose <=> UDP-glucuronate. UDP-glucose + H2O + 2 NAD+ <=> UDP-glucuronate + 2 NADH + 2 H+ (R00286, EC 1.1.1.22). Catalysed by UDPglucose 6-dehydrogenase: ugd (KPN_02493).
- D-Xylulose <=> D-Xylulose 5-phosphate. ATP + D-Xylulose <=> ADP + D-Xylulose 5-phosphate (R01639, EC 2.7.1.17). Catalysed by xylulokinase: KPN_02542, xylB (KPN_03928).
- Pectin => Pectate. Pectin + n H2O <=> n Methanol + Pectate (R02362, EC 3.1.1.11). Catalysed by pectinesterase: ybhC (KPN_00791).
- D-Glucose 1-phosphate => UDP-glucose. UTP + D-Glucose 1-phosphate <=> Diphosphate + UDP-glucose (R00289, EC 2.7.7.9). Catalysed by UTP--glucose-1-phosphate uridylyltransferase: galU (KPN_02202), galF (KPN_02515).
- L-Gulonate <=> D-Fructuronate. L-Gulonate + NAD+ <=> D-Fructuronate + NADH + H+ (R10848, EC 1.1.1.380). Catalysed by L-gulonate 5-dehydrogenase: KPN_03621.
- 3-Dehydro-L-gulonate 6-phosphate => L-Xylulose 5-phosphate. 3-Dehydro-L-gulonate 6-phosphate + H+ <=> L-Xylulose 5-phosphate + CO2 (R07125, EC 4.1.1.85). Catalysed by 3-dehydro-L-gulonate-6-phosphate decarboxylase: sgaH (KPN_04589).
- L-Xylulose <=> L-Xylulose 1-phosphate. ATP + L-Xylulose <=> ADP + L-Xylulose 1-phosphate (R01902, EC 2.7.1.5). Catalysed by rhamnulokinase: rhaB (KPN_04213).
- L-Xylulose 1-phosphate <=> Glycerone phosphate + Glycolaldehyde (R01785, EC 4.1.2.19). Catalysed by rhamnulose-1-phosphate aldolase: rhaD (KPN_04211).
- D-Xylose <=> D-Xylulose (R01432, EC 5.3.1.5). Catalysed by xylose isomerase: xylA (KPN_03929), KPN_04723.
- 4-(4-Deoxy-alpha-D-gluc-4-enuronosyl)-D-galacturonate => 5-Dehydro-4-deoxy-D-glucuronate. 4-(4-Deoxy-alpha-D-gluc-4-enuronosyl)-D-galacturonate <=> 2 5-Dehydro-4-deoxy-D-glucuronate (R04382, EC 4.2.2.6). Catalysed by oligogalacturonide lyase: tolB (KPN_03266).
- Digalacturonate => 4-Deoxy-L-threo-hex-4-enopyranuronate. Digalacturonate <=> 4-Deoxy-L-threo-hex-4-enopyranuronate + D-Galacturonate (R13198, EC 4.2.2.6). Catalysed by oligogalacturonide lyase: tolB.
- 4-Deoxy-L-threo-hex-4-enopyranuronate <=> 5-Dehydro-4-deoxy-D-glucuronate (R13196, EC 4.2.99.25). Catalysed by unsaturated pyranuronate lyase: KPN_03255.
- 2-Dehydro-3-deoxy-D-gluconate <=> (4S)-4,6-Dihydroxy-2,5-dioxohexanoate. 2-Dehydro-3-deoxy-D-gluconate + NAD+ <=> (4S)-4,6-Dihydroxy-2,5-dioxohexanoate + NADH + H+ (R01542, EC 1.1.1.127). Catalysed by 2-dehydro-3-deoxy-D-gluconate 5-dehydrogenase: kduD (KPN_01240), kduD (KPN_03265).
- D-Ribulose 5-phosphate <=> D-Xylulose 5-phosphate (R01529, EC 5.1.3.1). Catalysed by ribulose-phosphate 3-epimerase: rpe (KPN_03757).
- D-Arabinose <=> D-Ribulose (R01577, EC 5.3.1.3). Catalysed by L-fucose/D-arabinose isomerase: fucI (KPN_03153).
- D-Ribulose <=> D-Ribulose 5-phosphate. ATP + D-Ribulose <=> ADP + D-Ribulose 5-phosphate (R01526, EC 2.7.1.16, 2.7.1.47). Catalysed by L-ribulokinase: araB (KPN_00062); D-ribulokinase: KPN_02547.
- D-Ribulose => D-Ribulose 1-phosphate. ATP + D-Ribulose <=> ADP + D-Ribulose 1-phosphate (R12695, EC 2.7.1.51). Catalysed by L-fuculokinase: fucK (KPN_03154).
- D-Ribulose 1-phosphate <=> Glycerone phosphate + Glycolaldehyde (R12696, EC 4.1.2.17). Catalysed by L-fuculose-phosphate aldolase: fucA (KPN_03151).
- L-Arabinose <=> L-Ribulose (R01761, EC 5.3.1.4). Catalysed by L-arabinose isomerase: araA (KPN_00061).
- L-Ribulose <=> L-Ribulose 5-phosphate. ATP + L-Ribulose <=> ADP + L-Ribulose 5-phosphate (R02439, EC 2.7.1.16). Catalysed by L-ribulokinase: araB.
- L-Ribulose 5-phosphate <=> L-Xylulose 5-phosphate (R03244, EC 5.1.3.22). Catalysed by L-ribulose-5-phosphate 3-epimerase: sgaU (KPN_04590).
- L-Ribulose 5-phosphate <=> D-Xylulose 5-phosphate (R05850, EC 5.1.3.4). Catalysed by L-ribulose-5-phosphate 4-epimerase: araD (KPN_00060), sgaE (KPN_04591).
- Ribitol <=> D-Ribulose. Ribitol + NAD+ <=> D-Ribulose + NADH + H+ (R01895, EC 1.1.1.56). Catalysed by ribitol 2-dehydrogenase: KPN_02546.
- D-Arabitol <=> D-Xylulose. D-Arabitol + NAD+ <=> D-Xylulose + NADH + H+ (R05604, EC 1.1.1.11). Catalysed by D-arabinitol 4-dehydrogenase: KPN_02543.

[Compounds on the reference map, across all species]
Pyruvate; 2-Oxoglutarate; UDP-glucose; D-Glucose 1-phosphate; Glycerone phosphate; Glycerol; UDP-glucuronate; D-Xylose; D-Glucuronate; D-Ribulose 5-phosphate; 2-Dehydro-3-deoxy-D-gluconate; D-Arabinose; D-Xylulose 5-phosphate; L-Arabinose; Glycolaldehyde; D-Ribulose; D-Xylulose; L-Xylulose; D-Galacturonate; Xylitol; 2,5-Dioxopentanoate; Pectate; Ribitol; D-Lyxose; D-Xylonate; L-Ribulose; D-Mannonate; L-Arabitol; D-Tagaturonate; 3-Dehydro-L-gulonate; Pectin; CDP-ribitol; L-Gulonate; D-Altronate; D-Fructuronate; D-Ribitol 5-phosphate; L-Ribulose 5-phosphate; L-Lyxose; D-Arabitol; D-Xylonolactone; Digalacturonate; L-Glyceraldehyde; D-Xylono-1,4-lactone; beta-D-Glucuronoside; L-Xylulose 5-phosphate; 2-Dehydro-3-deoxy-D-xylonate; 5-Dehydro-4-deoxy-D-glucuronate; (4S)-4,6-Dihydroxy-2,5-dioxohexanoate; (4R,5S)-4,5,6-Trihydroxy-2,3-dioxohexanoate; D-Glucuronate 1-phosphate; L-Xylonate; L-Lyxonate; 4-(4-Deoxy-alpha-D-gluc-4-enuronosyl)-D-galacturonate; L-Xylulose 1-phosphate; 3-Dehydro-L-gulonate 6-phosphate; L-Galactonate; 2-Dehydro-3-deoxy-L-galactonate; D-Ribulose 1-phosphate; 4-Deoxy-L-threo-hex-4-enopyranuronate

[Modules complete in this genome]
- Glucuronate degradation, glucuronate => pyruvate + glyceraldehyde-3P (M00061)
- Galacturonate degradation, bacteria, galacturonate => pyruvate + glyceraldehyde-3P (M00631)

[Related pathways]
- Glycolysis / Gluconeogenesis; Citrate cycle (TCA cycle); Pentose phosphate pathway; Galactose metabolism; Ascorbate and aldarate metabolism; Starch and sucrose metabolism; Amino sugar and nucleotide sugar metabolism; Glycerolipid metabolism; Inositol phosphate metabolism; Riboflavin metabolism
